bin_038 (David-Lee86/min-com-choc): pheomelanin biosynthesis
Organism: an organism or community that the file does not name
8 reactions and 1 gene.

- L-tyrosine + dioxygen => dopaquinone + H2O in the cytosol. L-Tyrosine,L-dopa:oxygen oxidoreductase, encoded by bin_038_contig6_2259000_2260211_+.
- 5-S-cysteinyldopa + dopaquinone => 5-S-cysteinyldopaquinone + L-dopa in the cytosol. RXN-18895, no gene assigned.
- 5-S-cysteinyldopaquinone => 7-[(2S)-2-amino-2-carboxylatoethyl]-5-hydroxy-2H-1,4-benzothiazine-3-carboxylate + H2O + H+ in the cytosol. RXN-18896, no gene assigned.
- 7-[(2S)-2-amino-2-carboxylatoethyl]-5-hydroxy-2H-1,4-benzothiazine-3-carboxylate + 8-[(2S)-2-amino-2-carboxylatoethyl]-5-hydroxy-2H-1,4-benzothiazine-3-carboxylate => pheomelanin in the cytosol. RXN-18898, no gene assigned.
- dopaquinone + L-cysteine => 5-S-cysteinyldopa in the cytosol. R08848, no gene assigned.
- dopaquinone + L-cysteine => 2-S-cysteinyldopa in the cytosol. RXN-18899, no gene assigned.
- 2-S-cysteinyldopa + dopaquinone => 2-S-cysteinyldopaquinone + L-dopa in the cytosol. RXN-18894, no gene assigned.
- 2-S-cysteinyldopaquinone => 8-[(2S)-2-amino-2-carboxylatoethyl]-5-hydroxy-2H-1,4-benzothiazine-3-carboxylate + H2O + H+ in the cytosol. RXN-18897, no gene assigned.